Propanoate metabolism in Providencia alcalifaciens DSM 30120
Subsystem of AGORA 1.03 Providencia alcalifaciens DSM 30120, a genome-scale metabolic model of Providencia alcalifaciens DSM 30120. It holds 7 reactions and 9 genes.

1. methylisocitrate lyase, EC 4.1.3.30
   (2S,3R)-3-hydroxybutane-1,2,3-tricarboxylate <-> pyruvate + Succinate  (cytosol)
   Genes: 520999.6.peg.1011

2. 2-Oxobutanoate formate lyase, EC 2.3.1, 2.3.1.54
   2-Oxobutanoate + CoA -> Formate + Propanoyl-CoA  (cytosol)
   Genes: 520999.6.peg.1397 or 520999.6.peg.1572 or 520999.6.peg.735

3. 2-Methylcitrate Synthase, EC 2.3.3.5
   H2O + Oxaloacetate + Propanoyl-CoA -> 2-methylcitrate(3-) + CoA + H+  (cytosol)
   Genes: 520999.6.peg.1010

4. 2-methylcitrate dehydratase, EC 4.2.1.79
   2-methylcitrate(3-) -> (Z)-but-2-ene-1,2,3-tricarboxylate + H2O  (cytosol)
   Genes: 520999.6.peg.1009

5. Phosphate acetyltransferase, EC 2.3.1.222, 2.3.1.8
   phosphate + Propanoyl-CoA -> CoA + Propanoyl phosphate  (cytosol)
   Genes: 520999.6.peg.3064

6. Propionate kinase, EC 2.7.2.15
   ADP + Propanoyl phosphate <-> ATP + propionate  (cytosol)
   Genes: 520999.6.peg.3065

7. Acetate Coenzyme A Ligase (ADP-Forming), EC 6.2.1.13
   ATP + CoA + propionate -> ADP + phosphate + Propanoyl-CoA  (cytosol)
   Genes: 520999.6.peg.417